AGORA2 Lachnospira multipara MC2003: Vitamin B12 metabolism
Organism: Lachnospira multipara MC2003
6 reactions.
Reactions are grouped by the subsystem they have in other AGORA2 strains.

1. Cobinamide adenyltransferase (CBIAT), EC 2.5.1.17
   ATP + Cobinamide + H+ <=> Adenosyl cobinamide + triphosphate(5-)  (cytoplasm)

2. Adenosyl cobinamide kinase (ADOCBIK), EC 2.7.1.156
   Adenosyl cobinamide + ATP => Adenosyl cobinamide phosphate + ADP + H+  (cytoplasm)

3. Adenosyl cobinamide phosphate guanyltransferase (ACBIPGT), EC 2.7.1.156
   Adenosyl cobinamide phosphate + GTP + H+ => Adenosine-GDP-cobinamide + Diphosphate  (cytoplasm)

4. Adenosylcobalamin 5-phosphate synthase (ADOCBLS), EC 3.1.3.73
   Adenosine-GDP-cobinamide + N1-(alpha-D-ribosyl)-5,6-dimethylbenzimidazole => Adenosylcobalamin + GMP + H+  (cytoplasm)

5. Oxygen Independent coproporphyrinogen-III oxidase (CPPPGO2), EC 1.3.99.22
   2 S-Adenosyl-L-methionine + Coproporphyrinogen III => 2 CO2 + 2 5-Deoxyadenosine + 2 L-methionine + Protoporphyrinogen IX  (cytoplasm)

6. alpha-ribazole 5-phosphate phosphatase (RZ5PP), EC 3.1.3.-
   N1-(5-Phospho-alpha-D-ribosyl)-5,6-dimethylbenzimidazole + H2O => phosphate + N1-(alpha-D-ribosyl)-5,6-dimethylbenzimidazole  (cytoplasm)